Metabolic pathways - Yoonia vestfoldensis (part 5 of 9)
KEGG pathway lvs01100
Organism: Yoonia vestfoldensis (Prokaryotes > Bacteria > Alphaproteobacteria > Yoonia)
Genes are placed on KEGG's reference pathway by orthology. The organism may not use every step.

Leucine degradation, leucine => acetoacetate + acetyl-CoA (module M00036, partly present):
(2) 4-Methyl-2-oxopentanoate + Enzyme N6-(lipoyl)lysine => [Dihydrolipoyllysine-residue (2-methylpropanoyl)transferase] S-(3-methylbutanoyl)dihydrolipoyllysine. Reaction R07601 then R07602. No gene is listed for this step.
(3) [Dihydrolipoyllysine-residue (2-methylpropanoyl)transferase] S-(3-methylbutanoyl)dihydrolipoyllysine <=> 3-Methylbutanoyl-CoA + Enzyme N6-(dihydrolipoyl)lysine. Reaction R04097. No gene is listed for this step.
(4) Enzyme N6-(dihydrolipoyl)lysine <=> Enzyme N6-(lipoyl)lysine. Reaction R07618 (lpd, lpd3), as in step 6 of module M00009.
(5) From the product of step 3: 3-Methylbutanoyl-CoA <=> 3-Methylcrotonyl-CoA. 3-Methylbutanoyl-CoA + FAD <=> 3-Methylcrotonyl-CoA + FADH2 (R04095, EC 1.3.8.4, 1.3.8.7). Catalysed by acyl-CoA dehydrogenase: LOKVESSMR4R_02016, acrC; isovaleryl-CoA dehydrogenase: mmgC (LOKVESSMR4R_01815).
(6) 3-Methylcrotonyl-CoA <=> 3-Methylglutaconyl-CoA. ATP + 3-Methylcrotonyl-CoA + HCO3- <=> ADP + Orthophosphate + 3-Methylglutaconyl-CoA (R04138, EC 6.4.1.4). Catalysed by 3-methylcrotonyl-CoA carboxylase alpha subunit: accA1 (LOKVESSMR4R_01811); 3-methylcrotonyl-CoA carboxylase beta subunit: LOKVESSMR4R_01812.
(7) 3-Methylglutaconyl-CoA <=> (S)-3-Hydroxy-3-methylglutaryl-CoA. (S)-3-Hydroxy-3-methylglutaryl-CoA <=> 3-Methylglutaconyl-CoA + H2O (R02085, EC 4.2.1.18). Catalysed by methylglutaconyl-CoA hydratase: menB (LOKVESSMR4R_01809).
(8) (S)-3-Hydroxy-3-methylglutaryl-CoA <=> Acetoacetate. (S)-3-Hydroxy-3-methylglutaryl-CoA <=> Acetyl-CoA + Acetoacetate (R01360, EC 4.1.3.4). Catalysed by hydroxymethylglutaryl-CoA lyase: liuE (LOKVESSMR4R_01810).

Pyrimidine deoxyribonucleotide biosynthesis, UDP => dTTP (module M00938, partly present):
(1) UDP <=> dUDP. Reaction R02018 (nrdZ, nrdJ), as in step 7 of module M00053.
(2) dUDP <=> dUTP. Reaction R02331 (ndk), as in step 8 of module M00053.
(3) dUTP <=> dUMP. dUTP + H2O <=> dUMP + Diphosphate (R02100, EC 3.6.1.23). Catalysed by dUTP diphosphatase: dut (LOKVESSMR4R_02754).
(4) dUMP <=> dTMP. 5,10-Methylenetetrahydrofolate + dUMP + NADPH + H+ <=> Tetrahydrofolate + dTMP + NADP+ (R06613, EC 2.1.1.148). Catalysed by thymidylate synthase (FAD): thyX (LOKVESSMR4R_00889).
(5) dTMP <=> dTDP. ATP + dTMP <=> ADP + dTDP (R02094, EC 2.7.4.9). Catalysed by dTMP kinase: tmk (LOKVESSMR4R_01936).
(6) dTDP <=> dTTP. ATP + dTDP <=> ADP + dTTP (R02093, EC 2.7.4.6). Catalysed by nucleoside-diphosphate kinase: ndk.

Ubiquinone biosynthesis, prokaryotes, chorismate (+ polyprenyl-PP) => ubiquinol (module M00117, partly present):
(1) Chorismate <=> 4-Hydroxybenzoate. Reaction R01302. No gene is listed for this step.
(2) 4-Hydroxybenzoate + all-trans-Polyprenyl diphosphate <=> 4-Hydroxy-3-polyprenylbenzoate. all-trans-Polyprenyl diphosphate + 4-Hydroxybenzoate <=> 4-Hydroxy-3-polyprenylbenzoate + Diphosphate (R05000, EC 2.5.1.39). Catalysed by 4-hydroxybenzoate polyprenyltransferase: ubiA (LOKVESSMR4R_02864).
(3) 4-Hydroxy-3-polyprenylbenzoate <=> 2-Polyprenylphenol. Reaction R04985. No gene is listed for this step.
(4) 2-Polyprenylphenol <=> 2-Polyprenyl-6-hydroxyphenol. Reaction R08768. No gene is listed for this step.
(5) 2-Polyprenyl-6-hydroxyphenol <=> 2-Polyprenyl-6-methoxyphenol. 2-Polyprenyl-6-hydroxyphenol + S-Adenosyl-L-methionine <=> 2-Polyprenyl-6-methoxyphenol + S-Adenosyl-L-homocysteine (R08769, EC 2.1.1.222). Catalysed by 2-polyprenyl-6-hydroxyphenyl methylase / 3-demethylubiquinone-9 3-methyltransferase: ubiG (LOKVESSMR4R_02997), ubiG (LOKVESSMR4R_03541).
(6) 2-Polyprenyl-6-methoxyphenol <=> 2-Methoxy-6-all-trans-polyprenyl-1,4-benzoquinol. 2-Polyprenyl-6-methoxyphenol + Oxygen <=> 2-Methoxy-6-all-trans-polyprenyl-1,4-benzoquinol + H2O (R12658, EC 1.14.13.-). Catalysed by 2-octaprenyl-6-methoxyphenol hydroxylase: ubiF (LOKVESSMR4R_00175), ubiI (LOKVESSMR4R_01044).
(7) 2-Methoxy-6-all-trans-polyprenyl-1,4-benzoquinol <=> 5-Methoxy-2-methyl-3-(all-trans-polyprenyl)benzene-1,4-diol. S-Adenosyl-L-methionine + 2-Methoxy-6-all-trans-polyprenyl-1,4-benzoquinol <=> S-Adenosyl-L-homocysteine + 5-Methoxy-2-methyl-3-(all-trans-polyprenyl)benzene-1,4-diol (R09737, EC 2.1.1.201). Catalysed by demethylmenaquinone methyltransferase / 2-methoxy-6-polyprenyl-1,4-benzoquinol methylase: ubiE (LOKVESSMR4R_03321).
(8) 5-Methoxy-2-methyl-3-(all-trans-polyprenyl)benzene-1,4-diol <=> 3-Demethylubiquinol. Reaction R12067. No gene is listed for this step.
(9) 3-Demethylubiquinol <=> Ubiquinol. S-Adenosyl-L-methionine + 3-Demethylubiquinol <=> S-Adenosyl-L-homocysteine + Ubiquinol (R12657, EC 2.1.1.64). Catalysed by 2-polyprenyl-6-hydroxyphenyl methylase / 3-demethylubiquinone-9 3-methyltransferase: ubiG.

Pyridoxal phosphate biosynthesis, erythrose-4P => pyridoxal-P (module M00124, partly present):
(1) D-Erythrose 4-phosphate <=> 4-Phospho-D-erythronate. Reaction R01825. No gene is listed for this step.
(2) 4-Phospho-D-erythronate <=> 2-Oxo-3-hydroxy-4-phosphobutanoate. Reaction R04210. No gene is listed for this step.
(3) 2-Oxo-3-hydroxy-4-phosphobutanoate <=> O-Phospho-4-hydroxy-L-threonine. O-Phospho-4-hydroxy-L-threonine + 2-Oxoglutarate <=> 2-Oxo-3-hydroxy-4-phosphobutanoate + L-Glutamate (R05085, EC 2.6.1.52). Catalysed by phosphoserine aminotransferase: serC.
(4) O-Phospho-4-hydroxy-L-threonine <=> 2-Amino-3-oxo-4-phosphonooxybutyrate. O-Phospho-4-hydroxy-L-threonine + NAD+ <=> 2-Amino-3-oxo-4-phosphonooxybutyrate + NADH + H+ (R05681, EC 1.1.1.262). Catalysed by 4-hydroxythreonine-4-phosphate dehydrogenase: pdxA (LOKVESSMR4R_01624).
(5) 2-Amino-3-oxo-4-phosphonooxybutyrate <=> 3-Amino-2-oxopropyl phosphate. 2-Amino-3-oxo-4-phosphonooxybutyrate <=> 3-Amino-2-oxopropyl phosphate + CO2 (R07406, EC 1.1.1.262). Catalysed by 4-hydroxythreonine-4-phosphate dehydrogenase: pdxA.
(6) 3-Amino-2-oxopropyl phosphate <=> Pyridoxine phosphate. 3-Amino-2-oxopropyl phosphate + 1-Deoxy-D-xylulose 5-phosphate <=> Pyridoxine phosphate + Orthophosphate + 2 H2O (R05838, EC 2.6.99.2). Catalysed by pyridoxine 5-phosphate synthase: pdxJ (LOKVESSMR4R_00192).
(7) Pyridoxine phosphate <=> Pyridoxal phosphate. Pyridoxine phosphate + Oxygen <=> Hydrogen peroxide + Pyridoxal phosphate (R00278, EC 1.4.3.5). Catalysed by pyridoxamine 5'-phosphate oxidase: pdxH (LOKVESSMR4R_01260), LOKVESSMR4R_02343.

Betaine degradation, bacteria, betaine => pyruvate (module M00975, partly present):
(1) Betaine <=> N,N-Dimethylglycine. Reaction R13016. No gene is listed for this step.
(2) N,N-Dimethylglycine <=> Sarcosine. N,N-Dimethylglycine + Tetrahydrofolate + Electron-transferring flavoprotein <=> Sarcosine + 5,10-Methylenetetrahydrofolate + Reduced electron-transferring flavoprotein (R01565, EC 1.5.8.4). Catalysed by dimethylglycine dehydrogenase: abo (LOKVESSMR4R_00303), abo (LOKVESSMR4R_02748).
(3) Sarcosine <=> Glycine. Sarcosine + H2O + Oxygen <=> Glycine + Formaldehyde + Hydrogen peroxide (R00610, EC 1.5.3.1). Catalysed by sarcosine oxidase, subunit alpha: soxA (LOKVESSMR4R_01090), soxA (LOKVESSMR4R_01766); sarcosine oxidase, subunit beta: soxB (LOKVESSMR4R_01088), soxB (LOKVESSMR4R_01769); sarcosine oxidase, subunit delta: soxD (LOKVESSMR4R_01089), soxD (LOKVESSMR4R_01767); sarcosine oxidase, subunit gamma: LOKVESSMR4R_01091, LOKVESSMR4R_01765. Alternatively: Sarcosine + Tetrahydrofolate + Oxygen <=> Glycine + 5,10-Methylenetetrahydrofolate + Hydrogen peroxide (R12967, EC 1.5.3.24). Catalysed by sarcosine oxidase, subunit alpha: soxA; sarcosine oxidase, subunit beta: soxB; sarcosine oxidase, subunit delta: soxD; sarcosine oxidase, subunit gamma: LOKVESSMR4R_01091, LOKVESSMR4R_01765.
(4) Glycine <=> L-Serine. Reaction R00945 (glyA2), as in step 1 of module M00140.
(5) L-Serine <=> Pyruvate. L-Serine <=> Pyruvate + Ammonia (R00220, EC 4.3.1.17, 4.3.1.19). Catalysed by L-serine dehydratase: tdcG (LOKVESSMR4R_00921), sdaA (LOKVESSMR4R_01093), sdaA (LOKVESSMR4R_02472); threonine dehydratase: psdht (LOKVESSMR4R_01763), tdcB (LOKVESSMR4R_02237), tdcB (LOKVESSMR4R_02327).

Thiamine biosynthesis, prokaryotes, AIR (+ DXP/glycine) => TMP/TPP (module M00895, partly present):
(1) Sulfur-carrier protein <=> Adenylyl-[sulfur-carrier protein]. Reaction R07459. No gene is listed for this step.
(2) Adenylyl-[sulfur-carrier protein] <=> Thiocarboxy-[sulfur-carrier protein]. Reaction R07461. No gene is listed for this step.
(3) New starting compound: Glycine <=> Iminoglycine. Glycine + Oxygen <=> Iminoglycine + Hydrogen peroxide (R07463, EC 1.4.3.19). Catalysed by glycine oxidase: thiO (LOKVESSMR4R_00068), mnmC (LOKVESSMR4R_02495), thiO (LOKVESSMR4R_02830).
(4) 1-Deoxy-D-xylulose 5-phosphate + Iminoglycine + Thiocarboxy-[sulfur-carrier protein] <=> 2-[(2R,5Z)-2-Carboxy-4-methylthiazol-5(2H)-ylidene]ethyl phosphate. 1-Deoxy-D-xylulose 5-phosphate + Iminoglycine + Thiocarboxy-[sulfur-carrier protein] <=> 2-[(2R,5Z)-2-Carboxy-4-methylthiazol-5(2H)-ylidene]ethyl phosphate + Sulfur-carrier protein + 2 H2O (R10247, EC 2.8.1.10). Catalysed by thiazole synthase: thiG (LOKVESSMR4R_00070), thiG (LOKVESSMR4R_02493).
(5) 2-[(2R,5Z)-2-Carboxy-4-methylthiazol-5(2H)-ylidene]ethyl phosphate <=> 2-(2-Carboxy-4-methylthiazol-5-yl)ethyl phosphate. Reaction R09977. No gene is listed for this step.
(6) New starting compound: Aminoimidazole ribotide <=> 4-Amino-2-methyl-5-(phosphooxymethyl)pyrimidine. Aminoimidazole ribotide + S-Adenosyl-L-methionine <=> 4-Amino-2-methyl-5-(phosphooxymethyl)pyrimidine + 5'-Deoxyadenosine + L-Methionine + Formate + CO (R03472, EC 4.1.99.17). Catalysed by phosphomethylpyrimidine synthase: thiC (LOKVESSMR4R_00067).
(7) 4-Amino-2-methyl-5-(phosphooxymethyl)pyrimidine <=> 4-Amino-5-hydroxymethyl-2-methylpyrimidine diphosphate. Reaction R04509 (thiD), as in step 3 of module M00899.
(8) 4-Amino-5-hydroxymethyl-2-methylpyrimidine diphosphate + 2-(2-Carboxy-4-methylthiazol-5-yl)ethyl phosphate <=> Thiamin monophosphate. 4-Amino-5-hydroxymethyl-2-methylpyrimidine diphosphate + 2-(2-Carboxy-4-methylthiazol-5-yl)ethyl phosphate <=> Thiamin monophosphate + Diphosphate + CO2 (R10712, EC 2.5.1.3). Catalysed by thiamine-phosphate pyrophosphorylase: thiE, LOKVESSMR4R_01442.
(9) Thiamin monophosphate <=> Thiamin diphosphate. Reaction R00617. No gene is listed for this step.

Pantothenate biosynthesis, valine/L-aspartate => pantothenate (module M00119, partly present):
(1) L-Valine <=> 3-Methyl-2-oxobutanoic acid. Reaction R01214 (ilvE), as in step 5 of module M00019.
(2) 3-Methyl-2-oxobutanoic acid <=> 2-Dehydropantoate. 5,10-Methylenetetrahydrofolate + 3-Methyl-2-oxobutanoic acid + H2O <=> Tetrahydrofolate + 2-Dehydropantoate (R01226, EC 2.1.2.11). Catalysed by 3-methyl-2-oxobutanoate hydroxymethyltransferase: panB (LOKVESSMR4R_00064).
(3) 2-Dehydropantoate <=> (R)-Pantoate. (R)-Pantoate + NADP+ <=> 2-Dehydropantoate + NADPH + H+ (R02472, EC 1.1.1.169). Catalysed by 2-dehydropantoate 2-reductase: panE (LOKVESSMR4R_01367).
(4) New starting compound: L-Aspartate <=> beta-Alanine. Reaction R00489. No gene is listed for this step.
(5) (R)-Pantoate + beta-Alanine <=> Pantothenate. ATP + (R)-Pantoate + beta-Alanine <=> AMP + Diphosphate + Pantothenate (R02473, EC 6.3.2.1). Catalysed by pantoate--beta-alanine ligase: panC (LOKVESSMR4R_00063).

Nicotinate degradation, nicotinate => fumarate (module M00622, partly present):
(1) Nicotinate <=> 6-Hydroxynicotinate. Reaction R09473. No gene is listed for this step.
(2) 6-Hydroxynicotinate <=> 2,5-Dihydroxypyridine. Reaction R08764. No gene is listed for this step.
(3) 2,5-Dihydroxypyridine <=> N-Formylmaleamic acid. 2,5-Dihydroxypyridine + Oxygen <=> N-Formylmaleamic acid (R09125, EC 1.13.11.9). Catalysed by 2,5-dihydroxypyridine 5,6-dioxygenase: nicX (LOKVESSMR4R_03232).
(4) N-Formylmaleamic acid <=> Maleamate. N-Formylmaleamic acid + H2O <=> Maleamate + Formate (R09126, EC 3.5.1.106). Catalysed by N-formylmaleamate deformylase: nicD (LOKVESSMR4R_03233).
(5) Maleamate <=> Maleic acid. Maleic acid + Ammonia <=> Maleamate + H2O (R03540, EC 3.5.1.107). Catalysed by maleamate amidohydrolase: nicF (LOKVESSMR4R_02439), nicF (LOKVESSMR4R_03231).
(6) Maleic acid <=> Fumarate (R01087, EC 5.2.1.1). Catalysed by maleate isomerase: LOKVESSMR4R_00384, maiA (LOKVESSMR4R_03234).

Trehalose biosynthesis, D-glucose-1P => trehalose (module M00565, partly present):
(1) D-Glucose 1-phosphate <=> ADP-glucose. Reaction R00948. No gene is listed for this step.
(2) ADP-glucose <=> Amylose. Reaction R02421. No gene is listed for this step.
(3) Amylose <=> Starch (R02110, EC 2.4.1.18). Catalysed by 1,4-alpha-glucan branching enzyme: glgB (LOKVESSMR4R_03646).
(4) Starch <=> Maltodextrin. Starch + n H2O <=> (n+1) Maltodextrin (R11261, EC 3.2.1.68). Catalysed by isoamylase: LOKVESSMR4R_03647.
(5) Maltodextrin <=> 1-alpha-D-[(1->4)-alpha-D-Glucosyl](n-1)-alpha-D-glucopyranoside (R01824, EC 5.4.99.15). Catalysed by (1->4)-alpha-D-glucan 1-alpha-D-glucosylmutase: treY (LOKVESSMR4R_03650).
(6) 1-alpha-D-[(1->4)-alpha-D-Glucosyl](n-1)-alpha-D-glucopyranoside <=> alpha,alpha-Trehalose. 1-alpha-D-[(1->4)-alpha-D-Glucosyl](n-1)-alpha-D-glucopyranoside + H2O <=> alpha,alpha-Trehalose + Maltodextrin (R11256, EC 3.2.1.141). Catalysed by maltooligosyltrehalose trehalohydrolase: treZ (LOKVESSMR4R_03648).

Phenylalanine biosynthesis, chorismate => phenylpyruvate => phenylalanine (module M00024, partly present):
(1) Chorismate <=> Prephenate (R01715, EC 5.4.99.5). Catalysed by chorismate mutase: pchB (LOKVESSMR4R_02714).
(2) Prephenate <=> Phenylpyruvate. Prephenate <=> Phenylpyruvate + H2O + CO2 (R01373, EC 4.2.1.51). Catalysed by prephenate dehydratase: pheA (LOKVESSMR4R_00740).
(3) Phenylpyruvate <=> L-Phenylalanine. L-Phenylalanine + 2-Oxoglutarate <=> Phenylpyruvate + L-Glutamate (R00694, EC 2.6.1.1, 2.6.1.9). Catalysed by aspartate aminotransferase: LOKVESSMR4R_02096; aspartate aminotransferase: tyrB (LOKVESSMR4R_02837); histidinol-phosphate aminotransferase: hisC.

GABA biosynthesis, prokaryotes, putrescine => GABA (module M00136, partly present):
(1) Putrescine <=> gamma-L-Glutamylputrescine. Reaction R07414. No gene is listed for this step.
(2) gamma-L-Glutamylputrescine <=> gamma-Glutamyl-gamma-aminobutyraldehyde. gamma-L-Glutamylputrescine + H2O + Oxygen <=> gamma-Glutamyl-gamma-aminobutyraldehyde + Ammonia + Hydrogen peroxide (R07415, EC 1.4.3.-). Catalysed by gamma-glutamylputrescine oxidase: puuB (LOKVESSMR4R_00495), puuB (LOKVESSMR4R_00902).
(3) gamma-Glutamyl-gamma-aminobutyraldehyde <=> 4-(L-gamma-Glutamylamino)butanoate. gamma-Glutamyl-gamma-aminobutyraldehyde + NAD+ + H2O <=> 4-(L-gamma-Glutamylamino)butanoate + NADH + H+ (R07417, EC 1.2.1.99). Catalysed by 4-(gamma-glutamylamino)butanal dehydrogenase: puuC (LOKVESSMR4R_00429). Alternatively: gamma-Glutamyl-gamma-aminobutyraldehyde + NADP+ + H2O <=> 4-(L-gamma-Glutamylamino)butanoate + NADPH + H+ (R07418, EC 1.2.1.99). Catalysed by 4-(gamma-glutamylamino)butanal dehydrogenase: puuC.
(4) 4-(L-gamma-Glutamylamino)butanoate <=> 4-Aminobutanoate. Reaction R07419. No gene is listed for this step.

CMP-KDO biosynthesis, ribulose-5P => CMP-KDO (module M00063, partly present):
(1) D-Ribulose 5-phosphate <=> D-Arabinose 5-phosphate. D-Arabinose 5-phosphate <=> D-Ribulose 5-phosphate (R01530, EC 5.3.1.13). Catalysed by arabinose-5-phosphate isomerase: kdsD (LOKVESSMR4R_03496).
(2) D-Arabinose 5-phosphate <=> 3-Deoxy-D-manno-octulosonate 8-phosphate. 3-Deoxy-D-manno-octulosonate 8-phosphate + Orthophosphate <=> Phosphoenolpyruvate + D-Arabinose 5-phosphate + H2O (R03254, EC 2.5.1.55). Catalysed by 2-dehydro-3-deoxyphosphooctonate aldolase (KDO 8-P synthase): kdsA (LOKVESSMR4R_00564).
(3) 3-Deoxy-D-manno-octulosonate 8-phosphate <=> 3-Deoxy-D-manno-octulosonate. Reaction R03350. No gene is listed for this step.
(4) 3-Deoxy-D-manno-octulosonate <=> CMP-3-deoxy-D-manno-octulosonate. CTP + 3-Deoxy-D-manno-octulosonate <=> Diphosphate + CMP-3-deoxy-D-manno-octulosonate (R03351, EC 2.7.7.38). Catalysed by 3-deoxy-manno-octulosonate cytidylyltransferase (CMP-KDO synthetase): kdsB (LOKVESSMR4R_03507).

Isoleucine biosynthesis, pyruvate => 2-oxobutanoate (module M00535, partly present):
(1) Pyruvate <=> (R)-2-Methylmalate. Reaction R07399. No gene is listed for this step.
(2) (R)-2-Methylmalate <=> 2-Methylmaleate. (R)-2-Methylmalate <=> 2-Methylmaleate + H2O (R03896, EC 4.2.1.35). Catalysed by 3-isopropylmalate/(R)-2-methylmalate dehydratase large subunit: leuC; 3-isopropylmalate/(R)-2-methylmalate dehydratase small subunit: leuD1.
(3) 2-Methylmaleate <=> D-erythro-3-Methylmalate. 2-Methylmaleate + H2O <=> D-erythro-3-Methylmalate (R03898, EC 4.2.1.35). Catalysed by 3-isopropylmalate/(R)-2-methylmalate dehydratase large subunit: leuC; 3-isopropylmalate/(R)-2-methylmalate dehydratase small subunit: leuD1.
(4) D-erythro-3-Methylmalate <=> 2-Oxobutanoate. 2-Oxobutanoate + CO2 + NADH + H+ <=> D-erythro-3-Methylmalate + NAD+ (R00994, EC 1.1.1.85). Catalysed by 3-isopropylmalate dehydrogenase: leuB.

Ectoine degradation, ectoine => aspartate (module M00919, partly present):
(1) Ectoine <=> N(alpha)-Acetyl-L-2,4-diaminobutyrate. Ectoine + H2O <=> N(alpha)-Acetyl-L-2,4-diaminobutyrate (R09800, EC 3.5.4.44). Catalysed by ectoine hydrolase: doeA (LOKVESSMR4R_00538).
(2) N(alpha)-Acetyl-L-2,4-diaminobutyrate <=> L-2,4-Diaminobutanoate. N(alpha)-Acetyl-L-2,4-diaminobutyrate + H2O <=> L-2,4-Diaminobutanoate + Acetate (R09801, EC 3.5.1.125). Catalysed by N2-acetyl-L-2,4-diaminobutanoate deacetylase: doeB (LOKVESSMR4R_00539).
(3) L-2,4-Diaminobutanoate <=> L-Aspartate 4-semialdehyde. L-Glutamate + L-Aspartate 4-semialdehyde <=> 2-Oxoglutarate + L-2,4-Diaminobutanoate (R06977, EC 2.6.1.76). Catalysed by L-2,4-diaminobutyrate transaminase: rocD (LOKVESSMR4R_00537).
(4) L-Aspartate 4-semialdehyde <=> L-Aspartate. Reaction R09805. No gene is listed for this step.

UDP-MurNAc biosynthesis, anhMurNAc => UDP-MurNAc (module M00996, partly present):
(1) 1,6-Anhydro-N-acetyl-beta-muramate <=> N-Acetylmuramic acid 6-phosphate. ATP + 1,6-Anhydro-N-acetyl-beta-muramate + H2O <=> ADP + N-Acetylmuramic acid 6-phosphate (R12755, EC 2.7.1.170). Catalysed by anhydro-N-acetylmuramic acid kinase: anmK (LOKVESSMR4R_01270).
(2) N-Acetylmuramic acid 6-phosphate <=> N-Acetylmuramate. Reaction R11785. No gene is listed for this step.
(3) N-Acetylmuramate <=> N-Acetylmuramic acid alpha-1-phosphate. N-Acetylmuramate + ATP <=> N-Acetylmuramic acid alpha-1-phosphate + ADP (R11024, EC 2.7.1.221). Catalysed by N-acetylmuramate 1-kinase: LOKVESSMR4R_03595.
(4) N-Acetylmuramic acid alpha-1-phosphate <=> UDP-N-acetylmuramate. N-Acetylmuramic acid alpha-1-phosphate + UTP <=> UDP-N-acetylmuramate + Diphosphate (R11025, EC 2.7.7.99). Catalysed by N-acetyl-alpha-D-muramate 1-phosphate uridylyltransferase: hddC (LOKVESSMR4R_03594).

Methionine degradation (module M00035, partly present):
(1) L-Methionine <=> S-Adenosyl-L-methionine. Orthophosphate + Diphosphate + S-Adenosyl-L-methionine <=> ATP + L-Methionine + H2O (R00177, EC 2.5.1.6). Catalysed by S-adenosylmethionine synthetase: metK (LOKVESSMR4R_02220).
(2) S-Adenosyl-L-methionine <=> S-Adenosyl-L-homocysteine. Reaction R04858. No gene is listed for this step.
(3) S-Adenosyl-L-homocysteine <=> L-Homocysteine. S-Adenosyl-L-homocysteine + H2O <=> Adenosine + L-Homocysteine (R00192, EC 3.13.2.1). Catalysed by adenosylhomocysteinase: ahcY (LOKVESSMR4R_03492).
(4) L-Serine + L-Homocysteine <=> L-Cystathionine. Reaction R01290. No gene is listed for this step.

Polyamine biosynthesis, arginine => agmatine => putrescine => spermidine (module M00133, partly present):
(1) L-Arginine <=> Agmatine. L-Arginine <=> Agmatine + CO2 (R00566, EC 4.1.1.19). Catalysed by arginine decarboxylase: adiA (LOKVESSMR4R_00536).
(2) Agmatine <=> Putrescine. Agmatine + H2O <=> Putrescine + Urea (R01157, EC 3.5.3.11). Catalysed by agmatinase: speB (LOKVESSMR4R_01631).
(3) New starting compound: S-Adenosyl-L-methionine <=> S-Adenosylmethioninamine. Reaction R00178. No gene is listed for this step.
(4) S-Adenosylmethioninamine + Putrescine <=> Spermidine. Reaction R01920. No gene is listed for this step.

GABA biosynthesis, eukaryotes, putrescine => GABA (module M00135, partly present):
(1) Putrescine <=> N-Acetylputrescine. Reaction R01156. No gene is listed for this step.
(2) N-Acetylputrescine <=> N4-Acetylaminobutanal. N-Acetylputrescine + H2O + Oxygen <=> N4-Acetylaminobutanal + Ammonia + Hydrogen peroxide (R04025, EC 1.4.3.4). Catalysed by monoamine oxidase: rebO (LOKVESSMR4R_00966), puo (LOKVESSMR4R_02823).
(3) N4-Acetylaminobutanal <=> 4-Acetamidobutanoate. N4-Acetylaminobutanal + NAD+ + H2O <=> 4-Acetamidobutanoate + NADH + H+ (R05050, EC 1.2.1.3). Catalysed by aldehyde dehydrogenase (NAD+): aldA (LOKVESSMR4R_00351), puuC (LOKVESSMR4R_03658), ald (LOKVESSMR4R_03772).
(4) 4-Acetamidobutanoate <=> 4-Aminobutanoate. Reaction R01987. No gene is listed for this step.

Galactose degradation, Leloir pathway, galactose => alpha-D-glucose-1P (module M00632, partly present):
(1) D-Galactose <=> alpha-D-Galactose (R10619, EC 5.1.3.3). Catalysed by aldose 1-epimerase: mro (LOKVESSMR4R_02340).
(2) alpha-D-Galactose <=> alpha-D-Galactose 1-phosphate. Reaction R01092. No gene is listed for this step.
(3) alpha-D-Galactose 1-phosphate + UDP-glucose <=> UDP-alpha-D-galactose + D-Glucose 1-phosphate. Reaction R00955. No gene is listed for this step.
(4) UDP-alpha-D-galactose <=> UDP-glucose. UDP-glucose <=> UDP-alpha-D-galactose (R00291, EC 5.1.3.2). Catalysed by UDP-glucose 4-epimerase: galE (LOKVESSMR4R_03826).

Dissimilatory nitrate reduction, nitrate => ammonia (module M00530, partly present):
(1) Nitrate <=> Nitrite. Nitrite + Acceptor + H2O <=> Nitrate + Reduced acceptor (R00798, EC 1.7.99.-). Catalysed by nitrate reductase / nitrite oxidoreductase, alpha subunit: narG (LOKVESSMR4R_01111); nitrate reductase / nitrite oxidoreductase, beta subunit: narY (LOKVESSMR4R_01112); nitrate reductase gamma subunit: narI (LOKVESSMR4R_01114). Alternatively: Nitrate + Hydroquinone <=> Nitrite + Quinone + H2O (R09497, EC 1.7.5.1). Catalysed by nitrate reductase / nitrite oxidoreductase, alpha subunit: narG; nitrate reductase / nitrite oxidoreductase, beta subunit: narY; nitrate reductase gamma subunit: narI.
(2) Nitrite <=> Ammonia. Reaction R00787 or R05712. No gene is listed for this step.

Dimethylsulfoniopropionate (DMSP) degradation, demethylation pathway, DMSP => methanethiol (module M00990, partly present):
(1) S,S-Dimethyl-beta-propiothetin <=> 3-(Methylthio)propanoate. Reaction R10333. No gene is listed for this step.
(2) 3-(Methylthio)propanoate <=> 3-(Methylthio)propanoyl-CoA. ATP + 3-(Methylthio)propanoate + CoA <=> AMP + Diphosphate + 3-(Methylthio)propanoyl-CoA (R10820, EC 6.2.1.44). Catalysed by 3-(methylthio)propionyl---CoA ligase: entE (LOKVESSMR4R_00506), entE (LOKVESSMR4R_00814).
(3) 3-(Methylthio)propanoyl-CoA <=> 3-(Methylthio)acryloyl-CoA. 3-(Methylthio)propanoyl-CoA + Acceptor <=> 3-(Methylthio)acryloyl-CoA + Reduced acceptor (R11130, EC 1.3.99.41). Catalysed by 3-(methylsulfanyl)propanoyl-CoA dehydrogenase: dmdC (LOKVESSMR4R_00511), dmdC (LOKVESSMR4R_02869).
(4) 3-(Methylthio)acryloyl-CoA <=> Methanethiol + Acetaldehyde. Reaction R10936. No gene is listed for this step.

Further reactions:
  Catechol <=> 2-Hydroxymuconate semialdehyde. Catechol + Oxygen <=> 2-Hydroxymuconate semialdehyde (R00816, EC 1.13.11.2). Catalysed by catechol 2,3-dioxygenase: catE (LOKVESSMR4R_02769).
  4-Methylcatechol <=> 2-Hydroxy-5-methyl-cis,cis-muconic semialdehyde. 4-Methylcatechol + Oxygen <=> 2-Hydroxy-5-methyl-cis,cis-muconic semialdehyde (R05295, EC 1.13.11.2). Catalysed by catechol 2,3-dioxygenase: catE.
  Pyruvate <=> Oxaloacetate. ATP + Pyruvate + HCO3- <=> ADP + Orthophosphate + Oxaloacetate (R00344, EC 6.4.1.1). Catalysed by pyruvate carboxylase: cfiB (LOKVESSMR4R_00983).
  2-Oxoglutarate <=> L-Glutamate. L-Glutamate + NADP+ + H2O <=> 2-Oxoglutarate + Ammonia + NADPH + H+ (R00248, EC 1.4.1.13, 1.4.1.3). Catalysed by glutamate dehydrogenase (NAD(P)+): gdhA (LOKVESSMR4R_02081); glutamate synthase (NADPH) large chain: gltB (LOKVESSMR4R_03372); glutamate synthase (NADPH) small chain: gltD (LOKVESSMR4R_03374).
  5'-Methylthioadenosine <=> S-Methyl-5-thio-D-ribose 1-phosphate. 5'-Methylthioadenosine + Orthophosphate <=> Adenine + S-Methyl-5-thio-D-ribose 1-phosphate (R01402, EC 2.4.2.28). Catalysed by 5'-methylthioadenosine phosphorylase: mtnP (LOKVESSMR4R_00704); purine-nucleoside/S-methyl-5'-thioadenosine phosphorylase / adenosine deaminase: yfiH.
  Phosphoenolpyruvate <=> Pyruvate. ATP + Pyruvate <=> ADP + Phosphoenolpyruvate (R00200, EC 2.7.1.40). Catalysed by pyruvate kinase: ttuE (LOKVESSMR4R_00291).
  5-Oxopentanoate <=> Glutarate. 5-Oxopentanoate + NAD+ + H2O <=> Glutarate + NADH + H+ (R02401, EC 1.2.1.20). Catalysed by succinate-semialdehyde dehydrogenase / glutarate-semialdehyde dehydrogenase: araE (LOKVESSMR4R_02292), davD (LOKVESSMR4R_02675), sad (LOKVESSMR4R_03256), araE (LOKVESSMR4R_03939).
  Glutaryl-CoA <=> Crotonoyl-CoA. Glutaryl-CoA + Electron-transferring flavoprotein <=> Crotonoyl-CoA + Reduced electron-transferring flavoprotein + CO2 (R02488, EC 1.3.8.6). Catalysed by glutaryl-CoA dehydrogenase: mmgC (LOKVESSMR4R_01153).
  N6-(L-1,3-Dicarboxypropyl)-L-lysine <=> L-Lysine. N6-(L-1,3-Dicarboxypropyl)-L-lysine + NAD+ + H2O <=> L-Lysine + 2-Oxoglutarate + NADH + H+ (R00715, EC 1.5.1.7). Catalysed by saccharopine dehydrogenase (NAD+, L-lysine forming): ald (LOKVESSMR4R_03787).
  2-Phosphoglycolate <=> Glycolate. 2-Phosphoglycolate + H2O <=> Glycolate + Orthophosphate (R01334, EC 3.1.3.18). Catalysed by phosphoglycolate phosphatase: gph (LOKVESSMR4R_01816), gph (LOKVESSMR4R_02180), ppaX (LOKVESSMR4R_03055).
  Glycolate + Oxygen <=> Glyoxylate + Hydrogen peroxide (R00475, EC 1.1.3.15). Catalysed by glycolate dehydrogenase FAD-linked subunit: glcE (LOKVESSMR4R_02684); glycolate dehydrogenase FAD-binding subunit: glcE (LOKVESSMR4R_02685); glycolate dehydrogenase iron-sulfur subunit: lutA (LOKVESSMR4R_02686).
  Glyoxylate + L-Glutamate <=> 2-Oxoglutarate + Glycine. Glycine + 2-Oxoglutarate <=> Glyoxylate + L-Glutamate (R00372, EC 2.6.1.44). Catalysed by alanine-glyoxylate transaminase / serine-glyoxylate transaminase / serine-pyruvate transaminase: LOKVESSMR4R_02647.
  Glyoxylate <=> Glycine. L-Alanine + Glyoxylate <=> Pyruvate + Glycine (R00369, EC 2.6.1.44). Catalysed by alanine-glyoxylate transaminase / serine-glyoxylate transaminase / serine-pyruvate transaminase: LOKVESSMR4R_02647.
  Hydroxypyruvate <=> D-Glycerate. D-Glycerate + NADP+ <=> Hydroxypyruvate + NADPH + H+ (R01392, EC 1.1.1.79, 1.1.1.81). Catalysed by glyoxylate/hydroxypyruvate reductase: ghrA.
  Glycine <=> Ammonia. Glycine + Tetrahydrofolate + NAD+ <=> 5,10-Methylenetetrahydrofolate + Ammonia + CO2 + NADH + H+ (R01221, EC 1.4.1.27). Catalysed by dihydrolipoyl dehydrogenase: lpd, lpd3.
  Demethylmenaquinol <=> Menaquinol. Demethylmenaquinol + S-Adenosyl-L-methionine <=> Menaquinol + S-Adenosyl-L-homocysteine (R09736, EC 2.1.1.163). Catalysed by demethylmenaquinone methyltransferase / 2-methoxy-6-polyprenyl-1,4-benzoquinol methylase: ubiE.
  UDP-glucose <=> UDP-glucuronate. UDP-glucose + H2O + 2 NAD+ <=> UDP-glucuronate + 2 NADH + 2 H+ (R00286, EC 1.1.1.22). Catalysed by UDPglucose 6-dehydrogenase: rkpK (LOKVESSMR4R_03399).
  D-Xylulose <=> D-Xylulose 5-phosphate. ATP + D-Xylulose <=> ADP + D-Xylulose 5-phosphate (R01639, EC 2.7.1.17). Catalysed by xylulokinase: xylB (LOKVESSMR4R_01998).
  trans-Cinnamate <=> cis-3-(3-Carboxyethenyl)-3,5-cyclohexadiene-1,2-diol. trans-Cinnamate + Oxygen + NADH + H+ <=> cis-3-(3-Carboxyethenyl)-3,5-cyclohexadiene-1,2-diol + NAD+ (R06783, EC 1.14.12.19). Catalysed by 3-phenylpropionate/trans-cinnamate dioxygenase ferredoxin reductase component: camA (LOKVESSMR4R_00422), fdr (LOKVESSMR4R_02938).
  trans-3-Hydroxycinnamate <=> trans-2,3-Dihydroxycinnamate. trans-3-Hydroxycinnamate + Oxygen + NADH + H+ <=> trans-2,3-Dihydroxycinnamate + H2O + NAD+ (R06787, EC 1.14.13.127). Catalysed by 3-(3-hydroxy-phenyl)propionate hydroxylase: mhpA (LOKVESSMR4R_00436).
  2-(1,2-Epoxy-1,2-dihydrophenyl)acetyl-CoA <=> 2-Oxepin-2(3H)-ylideneacetyl-CoA (R09837, EC 5.3.3.18). Catalysed by 2-(1,2-epoxy-1,2-dihydrophenyl)acetyl-CoA isomerase: paaG (LOKVESSMR4R_01242).
  3-Oxo-5,6-dehydrosuberyl-CoA <=> 5-Carboxy-2-pentenoyl-CoA. 3-Oxo-5,6-dehydrosuberyl-CoA + CoA <=> 5-Carboxy-2-pentenoyl-CoA + Acetyl-CoA (R09839, EC 2.3.1.223). Catalysed by 2-(1,2-epoxy-1,2-dihydrophenyl)acetyl-CoA isomerase: paaG.
  5-Carboxy-2-pentenoyl-CoA <=> (3S)-3-Hydroxyadipyl-CoA. 5-Carboxy-2-pentenoyl-CoA + H2O <=> (3S)-3-Hydroxyadipyl-CoA (R06942, EC 4.2.1.17). Catalysed by 3-hydroxyacyl-CoA dehydrogenase / enoyl-CoA hydratase / 3-hydroxybutyryl-CoA epimerase: fadJ.
  (3S)-3-Hydroxyadipyl-CoA <=> 3-Oxoadipyl-CoA. (3S)-3-Hydroxyadipyl-CoA + NAD+ <=> 3-Oxoadipyl-CoA + NADH + H+ (R06941, EC 1.1.1.157, 1.1.1.35). Catalysed by 3-hydroxybutyryl-CoA dehydrogenase: mmgB (LOKVESSMR4R_00209); 3-hydroxyacyl-CoA dehydrogenase / enoyl-CoA hydratase / 3-hydroxybutyryl-CoA epimerase: fadJ.
  Coproporphyrin III <=> Fe-coproporphyrin III. Fe-coproporphyrin III + 2 H+ <=> Coproporphyrin III + Fe2+ (R11329, EC 4.99.1.9). Catalysed by protoporphyrin/coproporphyrin ferrochelatase: hemH.
